Lactobacillus salivarius strain KLW001 (Tjmoutinho/Lactobacillus): Glycolysis / Gluconeogenesis
Organism: Ligilactobacillus salivarius
22 reactions and 29 genes.
The model file names no subsystems; reactions are grouped by the subsystem or pathway that their identifiers have in BiGG, VMH, KEGG or MetaCyc, so a group may be only a fragment of its pathway.

1. ATP:oxaloacetate carboxy-lyase (transphosphorylating;phosphoenolpyruvate-forming), EC 4.1.1.49
   ATP + Oxaloacetate => ADP + CO2 + Phosphoenolpyruvate  (cytosol)
   Genes: 1624__SBML_DOTJSBML_DOT__peg_._2133

2. ITP:oxaloacetate carboxy-lyase (adding ITP; phosphoenolpyruvate-forming), EC 4.1.1.32
   Oxaloacetate + ITP <=> CO2 + Phosphoenolpyruvate + IDP  (cytosol)
   Genes: 1624__SBML_DOTJSBML_DOT__peg_._1233

3. ATP:pyruvate 2-O-phosphotransferase, EC 2.7.1.40
   ATP + Pyruvate <=> ADP + Phosphoenolpyruvate + H+  (cytosol)
   Genes: 1624__SBML_DOTJSBML_DOT__peg_._1759

4. 2-phospho-D-glycerate hydro-lyase (phosphoenolpyruvate-forming), EC 4.2.1.11
   2-Phospho-D-glycerate <=> H2O + Phosphoenolpyruvate  (cytosol)
   Genes: 1624__SBML_DOTJSBML_DOT__peg_._211

5. Salicin 6-phosphate glucohydrolase, EC 3.2.1.86
   H2O + Salicin-6P => beta-D-Glucose 6-phosphate + Saligenin  (cytosol)
   Genes: (1624__SBML_DOTJSBML_DOT__peg_._1569 or 1624__SBML_DOTJSBML_DOT__peg_._896) or (1624__SBML_DOTJSBML_DOT__peg_._1569 or 1624__SBML_DOTJSBML_DOT__peg_._896)

6. beta-D-Glucose 6-phosphate ketol-isomerase, EC 5.3.1.9
   beta-D-Glucose 6-phosphate <=> D-fructose-6-phosphate  (cytosol)
   Genes: 1624__SBML_DOTJSBML_DOT__peg_._1287

7. ATP:beta-D-glucose 6-phosphotransferase, EC 2.7.1.1, 2.7.1.2
   ATP + beta-D-Glucose <=> ADP + H+ + beta-D-Glucose 6-phosphate  (cytosol)
   Genes: 1624__SBML_DOTJSBML_DOT__peg_._1078

8. alpha-D-Glucose 6-phosphate ketol-isomerase, EC 5.1.3.15, 5.3.1.9
   D-glucose-6-phosphate <=> beta-D-Glucose 6-phosphate  (cytosol)
   Genes: 1624__SBML_DOTJSBML_DOT__peg_._1287

9. D-Glyceraldehyde-3-phosphate:NAD+ oxidoreductase(phosphorylating), EC 1.2.1.12, 1.2.1.59
   NAD + Phosphate + Glyceraldehyde3-phosphate <=> NADH + H+ + 1,3-Bisphospho-D-glycerate  (cytosol)
   Genes: 1624__SBML_DOTJSBML_DOT__peg_._214

10. ATP:3-phospho-D-glycerate 1-phosphotransferase, EC 2.7.2.3
   ATP + 3-Phosphoglycerate <=> ADP + 1,3-Bisphospho-D-glycerate  (cytosol)
   Genes: 1624__SBML_DOTJSBML_DOT__peg_._213

11. 3-phospho-D-glycerate 1,2-phosphomutase, EC 5.4.2.1, 5.4.2.4
   H+ + 1,3-Bisphospho-D-glycerate <=> DPG  (cytosol)
   Genes: 1624__SBML_DOTJSBML_DOT__peg_._36

12. GTP:oxaloacetate carboxy-lyase (adding GTP;phosphoenolpyruvate-forming), EC 4.1.1.32
   Oxaloacetate + GTP => CO2 + GDP + Phosphoenolpyruvate  (cytosol)
   Genes: 1624__SBML_DOTJSBML_DOT__peg_._1233

13. (S)-Lactate:NAD+ oxidoreductase, EC 1.1.1.27
   NAD + L-Lactate <=> NADH + Pyruvate + H+  (cytosol)
   Genes: (1624__SBML_DOTJSBML_DOT__peg_._1423 or 1624__SBML_DOTJSBML_DOT__peg_._1502 or 1624__SBML_DOTJSBML_DOT__peg_._235) or (1624__SBML_DOTJSBML_DOT__peg_._1423 or 1624__SBML_DOTJSBML_DOT__peg_._1502 or 1624__SBML_DOTJSBML_DOT__peg_._235)

14. pyruvate:thiamin diphosphate acetaldehydetransferase (decarboxylating), EC 1.2.4.1, 2.2.1.6, 4.1.1.1
   Pyruvate + TPP + H+ => CO2 + 2-Hydroxyethyl-ThPP  (cytosol)
   Genes: 1624__SBML_DOTJSBML_DOT__peg_._1837 or (1624__SBML_DOTJSBML_DOT__peg_._438 and 1624__SBML_DOTJSBML_DOT__peg_._439)

15. 2-(alpha-Hydroxyethyl)thiamine diphosphate:lipoamide, EC 1.2.4.1
   Lipoamide + 2-Hydroxyethyl-ThPP <=> TPP + S-Acetyldihydrolipoamide  (cytosol)
   Genes: 1624__SBML_DOTJSBML_DOT__peg_._438 and 1624__SBML_DOTJSBML_DOT__peg_._439

16. acetyl-CoA:enzyme N6-(dihydrolipoyl)lysine S-acetyltransferase, EC 2.3.1.12
   Acetyl-CoA + Dihydrolipoamide <=> CoA + S-Acetyldihydrolipoamide  (cytosol)
   Genes: 1624__SBML_DOTJSBML_DOT__peg_._440

17. D-glyceraldehyde-3-phosphate aldose-ketose-isomerase, EC 5.3.1.1
   Glyceraldehyde3-phosphate <=> Glycerone-phosphate  (cytosol)
   Genes: 1624__SBML_DOTJSBML_DOT__peg_._212

18. Arbutin 6-phosphate glucohydrolase, EC 3.2.1.86
   H2O + Arbutin-6P => Quinol + beta-D-Glucose 6-phosphate  (cytosol)
   Genes: (1624__SBML_DOTJSBML_DOT__peg_._1569 or 1624__SBML_DOTJSBML_DOT__peg_._896) or (1624__SBML_DOTJSBML_DOT__peg_._1569 or 1624__SBML_DOTJSBML_DOT__peg_._896)

19. 2-Phospho-D-glycerate 2,3-phosphomutase, EC 5.4.2.1, 5.4.2.11, 5.4.2.12
   2-Phospho-D-glycerate <=> 3-Phosphoglycerate  (cytosol)
   Genes: 1624__SBML_DOTJSBML_DOT__peg_._1116 or 1624__SBML_DOTJSBML_DOT__peg_._1322 or 1624__SBML_DOTJSBML_DOT__peg_._1559 or 1624__SBML_DOTJSBML_DOT__peg_._405

20. Ethanol:NAD+ oxidoreductase, EC 1.1.1.1, 1.1.1.71
   NAD + Ethanol <=> NADH + H+ + Acetaldehyde  (cytosol)
   Genes: (1624__SBML_DOTJSBML_DOT__peg_._159 or 1624__SBML_DOTJSBML_DOT__peg_._1882 or 1624__SBML_DOTJSBML_DOT__peg_._563) or (1624__SBML_DOTJSBML_DOT__peg_._159 or 1624__SBML_DOTJSBML_DOT__peg_._1882 or 1624__SBML_DOTJSBML_DOT__peg_._563)

21. alpha-D-Glucose 1-phosphate 1,6-phosphomutase, EC 5.4.2.2, 5.4.2.5
   Glucose-1-phosphate <=> D-glucose-6-phosphate  (cytosol)
   Genes: 1624__SBML_DOTJSBML_DOT__peg_._2188

22. D-glucose 1-epimerase, EC 5.1.3.3
   D-Glucose <=> beta-D-Glucose  (cytosol)
   Genes: 1624__SBML_DOTJSBML_DOT__peg_._2186 or 1624__SBML_DOTJSBML_DOT__peg_._410

Genes: 1624__SBML_DOTJSBML_DOT__peg_._2133, 1624__SBML_DOTJSBML_DOT__peg_._438, 1624__SBML_DOTJSBML_DOT__peg_._439, 1624__SBML_DOTJSBML_DOT__peg_._1233, 1624__SBML_DOTJSBML_DOT__peg_._1759, 1624__SBML_DOTJSBML_DOT__peg_._1569, 1624__SBML_DOTJSBML_DOT__peg_._896, 1624__SBML_DOTJSBML_DOT__peg_._214, 1624__SBML_DOTJSBML_DOT__peg_._1287, 1624__SBML_DOTJSBML_DOT__peg_._1423, 1624__SBML_DOTJSBML_DOT__peg_._1502, 1624__SBML_DOTJSBML_DOT__peg_._235, 1624__SBML_DOTJSBML_DOT__peg_._212, 1624__SBML_DOTJSBML_DOT__peg_._440, 1624__SBML_DOTJSBML_DOT__peg_._1078, 1624__SBML_DOTJSBML_DOT__peg_._213, 1624__SBML_DOTJSBML_DOT__peg_._1116, 1624__SBML_DOTJSBML_DOT__peg_._1322, 1624__SBML_DOTJSBML_DOT__peg_._1559, 1624__SBML_DOTJSBML_DOT__peg_._405, 1624__SBML_DOTJSBML_DOT__peg_._159, 1624__SBML_DOTJSBML_DOT__peg_._1882, 1624__SBML_DOTJSBML_DOT__peg_._563, 1624__SBML_DOTJSBML_DOT__peg_._1837, 1624__SBML_DOTJSBML_DOT__peg_._211, 1624__SBML_DOTJSBML_DOT__peg_._36, 1624__SBML_DOTJSBML_DOT__peg_._2188, 1624__SBML_DOTJSBML_DOT__peg_._2186, 1624__SBML_DOTJSBML_DOT__peg_._410